One subsystem of Rpom_0 (C-CoMP-STC/rpom-fba), a genome-scale metabolic model of an organism or community that the file does not name: 5 reactions and 4 genes.
The model file names no subsystems; reactions are grouped by the subsystem or pathway that their identifiers have in BiGG, VMH, KEGG or MetaCyc, so a group may be only a fragment of its pathway.

- GlcNAc-1,6-anhMurNAc-L-Ala-gamma-D-Glu-DAP-D-Ala + H2O -> N-acetyl-beta-D-glucosamine-1,6-anhydro-N-acetyl-beta-D-muramate + L-alanyl-gamma-D-glutamyl-meso-2,6-diaminopimeloyl-D-alanine in the cytosol. N-acetylmuramic acid L-alanine amidase (EC 3.5.1.28), no gene assigned.
- N-acetyl-beta-D-glucosamine-1,6-anhydro-N-acetyl-beta-D-muramate + H2O -> 1,6-anhydro-N-acetyl-beta-muramate + N-Acetyl-D-glucosamine in the cytosol. RXN0-5226 (EC 3.2.1.52), encoded by x(724).
- ATP + 1,6-anhydro-N-acetyl-beta-muramate + H2O -> ADP + N-acetyl-D-muramate 6-phosphate + H+ in the cytosol. ATP:1,6-anhydro-N-acetyl-beta-muramate 6-phosphotransferase (EC 2.7.1.170), encoded by x(161).
- L-alanyl-gamma-D-glutamyl-meso-2,6-diaminopimeloyl-D-alanine + H2O -> D-alanine + L-alanyl-gamma-D-glutamyl-meso-diaminopimelate in the cytosol. L-lysyl-D-alanine carboxypeptidase (EC 3.4.17.13), no gene assigned.
- ATP + L-alanyl-gamma-D-glutamyl-meso-diaminopimelate + UDP-N-acetyl-alpha-D-muramate -> ADP + H+ + phosphate + UDP-N-acetyl-alpha-D-muramoyl-L-alanyl-gamma-D-glutamyl-meso-2,6-diaminopimelate in the cytosol. RXN0-2361 (EC 6.3.2.45), encoded by x(313).

Subsystem: anhydromuropeptides recycling II